One subsystem of KBase model GCF_000265365.1, a genome-scale metabolic model of Alistipes finegoldii DSM 17242: 14 reactions and 13 genes.
The model file names no subsystems; reactions are grouped by the subsystem or pathway that their identifiers have in BiGG, VMH, KEGG or MetaCyc, so a group may be only a fragment of its pathway.

- 2-Oxoglutarate + L-histidinol-phosphate ⇌ L-Glutamate + imidazole acetol-phosphate in the cytosol. 5-Amino-2-oxopentanoate:2-oxoglutarate aminotransferase (EC 2.6.1.9), encoded by ALFI_RS14555.
- L-Glutamate + 5-Formiminotetrahydrofolate ⇌ Tetrahydrofolate + N-Formimino-L-glutamate in the cytosol. 5-Formiminotetrahydrofolate:L-glutamate N-formiminotransferase (EC 2.1.2.5), encoded by ALFI_RS14750.
- ATP + PRPP → PPi + H+ + Phosphoribosyl-ATP in the cytosol. 1-(5-phospho-D-ribosyl)-ATP:diphosphate phospho-alpha-D-ribosyl-transferase (EC 2.4.2.17), encoded by ALFI_RS14565.
- H2O + Phosphoribosyl-ATP → PPi + 2 H+ + Phosphoribosyl-AMP in the cytosol. Phosphoribosyl-ATP pyrophosphohydrolase (EC 3.6.1.31), encoded by ALFI_RS14530.
- H2O + Phosphoribosyl-AMP ⇌ phosphoribosylformiminoaicar-phosphate in the cytosol. 1-(5-phospho-D-ribosyl)-AMP 1,6-hydrolase (EC 3.5.4.19), encoded by ALFI_RS14530.
- H+ + phosphoribosylformiminoaicar-phosphate ⇌ phosphoribulosylformimino-AICAR-phosphate in the cytosol. N-(5'-Phospho-D-ribosylformimino)-5-amino-1- (5''-phospho-D-ribosyl)-4-imidazolecarboxamide ketol-isomerase (EC 5.3.1.16), encoded by ALFI_RS14540.
- L-Glutamine + phosphoribulosylformimino-AICAR-phosphate → L-Glutamate + 2 H+ + D-erythro-imidazol-glycerol-phosphate + AICAR in the cytosol. Imidazole-glycerol-3-phosphate synthase (EC 2.4.2.-, 4.1.3.-, 4.3.2.10), encoded by ALFI_RS14535 and ALFI_RS14545.
- D-erythro-imidazol-glycerol-phosphate → H2O + imidazole acetol-phosphate in the cytosol. D-erythro-1-(Imidazol-4-yl)glycerol 3-phosphate hydro-lyase (EC 4.2.1.19), encoded by ALFI_RS14550.
- H2O + L-histidinol-phosphate → Phosphate + L-Histidinol in the cytosol. L-Histidinol-phosphate phosphohydrolase (EC 3.1.3.15), encoded by ALFI_RS14550.
- NAD + L-Histidinol ⇌ NADH + H+ + L-Histidinal in the cytosol. L-Histidinol:NAD+ oxidoreductase (EC 1.1.1.23), encoded by ALFI_RS14560.
- H2O + NAD + L-Histidinal → NADH + 2 H+ + L-Histidine in the cytosol. L-Histidinal:NAD+ oxidoreductase (EC 1.1.1.23), encoded by ALFI_RS14560.
- L-Histidine → NH3 + Urocanate in the cytosol. L-histidine ammonia-lyase (urocanate-forming) (EC 4.3.1.3), encoded by ALFI_RS07590 and ALFI_RS14760.
- H+ + 4-Imidazolone-5-propanoate ⇌ H2O + Urocanate in the cytosol. 4,5-Dihydro-4-oxo-5-imidazolepropanoate hydro-lyase (EC 4.2.1.49), encoded by ALFI_RS14755.
- H2O + H+ + 4-Imidazolone-5-propanoate → N-Formimino-L-glutamate in the cytosol. 4-imidazolone-5-propanoate amidohydrolase (EC 3.5.2.7), encoded by ALFI_RS14765.

Genes: ALFI_RS14555, ALFI_RS07590, ALFI_RS14760, ALFI_RS14565, ALFI_RS14550, ALFI_RS14560, ALFI_RS14530, ALFI_RS14540, ALFI_RS14765, ALFI_RS14535, ALFI_RS14545, ALFI_RS14755, ALFI_RS14750

Subsystem: Histidine metabolism